# Cardiolipin Biosynthesis CL(i-14:0/i-15:0/a-17:0/i-16:0)[rac] (SMP0434875, PW449962)

Organism: Homo sapiens
Category: Metabolite Pathway / Metabolic

## Summary
Cardiolipin (CL) is an important component of the inner mitochondrial membrane where it constitutes about 20% of the total lipid composition. It is essential for the optimal function of numerous enzymes that are involved in mitochondrial energy metabolism (Wikipedia). Cardiolipin biosynthesis occurs mainly in the mitochondria, but there also exists an alternative synthesis route for CDP-diacylglycerol that takes place in the endoplasmic reticulum. This second route may supplement this pathway. All membrane-localized enzymes are coloured dark green in the image. First, dihydroxyacetone phosphate (or glycerone phosphate) from glycolysis is used by the cytosolic enzyme glycerol-3-phosphate dehydrogenase [NAD(+)] to synthesize sn-glycerol 3-phosphate. Second, the mitochondrial outer membrane enzyme glycerol-3-phosphate acyltransferase esterifies an acyl-group to the sn-1 position of sn-glycerol 3-phosphate to form 1-acyl-sn-glycerol 3-phosphate (lysophosphatidic acid or LPA). Third, the enzyme 1-acyl-sn-glycerol-3-phosphate acyltransferase converts LPA into phosphatidic acid (PA or 1,2-diacyl-sn-glycerol 3-phosphate) by esterifying an acyl-group to the sn-2 position of the glycerol backbone. PA is then transferred to the inner mitochondrial membrane to continue cardiolipin synthesis. Fourth, magnesium-dependent phosphatidate cytidylyltransferase catalyzes the conversion of PA into CDP-diacylglycerol. Fifth, CDP-diacylglycerol--glycerol-3-phosphate 3-phosphatidyltransferase synthesizes phosphatidylglycerophosphate (PGP). Sixth, phosphatidylglycerophosphatase and protein-tyrosine phosphatase dephosphorylates PGP to form phosphatidylglycerol (PG). Last, cardiolipin synthase catalyzes the synthesis of cardiolipin by transferring a phosphatidyl group from a second CDP-diacylglycerol to PG. It requires a divalent metal cation cofactor.

## Proteins
Glycerol-3-phosphate dehydrogenase [NAD(+)], cytoplasmic (GPD1, P21695); 1-Acyl-sn-glycerol-3-phosphate acyltransferase epsilon (AGPAT5, Q9NUQ2); Phosphatidate cytidylyltransferase 2 (CDS2, O95674); CDP-diacylglycerol--glycerol-3-phosphate 3-phosphatidyltransferase, mitochondrial (PGS1, Q32NB8); Phosphatidylglycerophosphatase and protein-tyrosine phosphatase 1 (PTPMT1, Q8WUK0); Cardiolipin synthase (CRLS1, Q9UJA2); Glycerol-3-phosphate acyltransferase

## Genes in the diagram
GPAM

## Metabolites
CDP-DG(a-17:0/i-16:0); CDP-DG(i-14:0/i-15:0); Coenzyme A; Cytidine monophosphate; Cytidine triphosphate; Dihydroxyacetone phosphate; Glycerol 3-phosphate; Hydrogen Ion; Isopentadecanoyl-CoA; Isotetradecanoyl-CoA; LysoPA(i-14:0/0:0); NAD; NADH; PA(i-14:0/i-15:0); PG(16:0/16:0); PGP(i-14:0/i-15:0); Phosphate; Pyrophosphate; Water

## Reactions among these elements
1. Dihydroxyacetone phosphate + NADH => Glycerol 3-phosphate + NAD; catalysed by Glycerol-3-phosphate dehydrogenase [NAD(+)], cytoplasmic (GPD1)
2. Isotetradecanoyl-CoA + Glycerol 3-phosphate => Coenzyme A + LysoPA(i-14:0/0:0); catalysed by Glycerol-3-phosphate acyltransferase (GPAM)
3. LysoPA(i-14:0/0:0) + Isopentadecanoyl-CoA => PA(i-14:0/i-15:0) + Coenzyme A; catalysed by 1-Acyl-sn-glycerol-3-phosphate acyltransferase epsilon (AGPAT5)
4. Cytidine triphosphate + PA(i-14:0/i-15:0) => Pyrophosphate + CDP-DG(i-14:0/i-15:0); catalysed by Phosphatidate cytidylyltransferase 2 (CDS2)
5. CDP-DG(i-14:0/i-15:0) + Glycerol 3-phosphate => PGP(i-14:0/i-15:0) + Cytidine monophosphate; catalysed by CDP-diacylglycerol--glycerol-3-phosphate 3-phosphatidyltransferase, mitochondrial (PGS1)

## References
PMID 16678169, PMID 21173190, PMID 22409430, PMID 16460752, PMID 24549054, PMID 7772607, PMID 14702039, PMID 17974005